One subsystem of Lactobacillus brevis KB290 (Tjmoutinho/Lactobacillus), a genome-scale metabolic model of Levilactobacillus brevis KB290: 10 reactions and 5 genes.
The model file names no subsystems; reactions are grouped by the subsystem or pathway that their identifiers have in BiGG, VMH, KEGG or MetaCyc, so a group may be only a fragment of its pathway.

reaction | equation | compartment | EC | gene rule | PMID
ATP:pantothenate 4'-phosphotransferase | ATP + PAN <-> ADP + H+ + 4-phosphopantothenate | cytosol | 2.7.1.33 | 1001583_._3_._peg_._1733 or 1001583_._3_._peg_._1733 | -
(R)-4'-Phosphopantothenate:L-cysteine ligase | CTP + L-Cysteine + 4-phosphopantothenate -> PPi + CMP + 2 H+ + (R)-4'-Phosphopantothenoyl-L-cysteine | cytosol | 6.3.2.5 | 1001583_._3_._peg_._990 | -
ATP:pantothenate 4'-phosphotransferase | ATP + N-Pantothenoylcysteine <-> ADP + H+ + (R)-4'-Phosphopantothenoyl-L-cysteine | cytosol | 2.7.1.33 | 1001583_._3_._peg_._1733 | -
N-[(R)-4'-Phosphopantothenoyl]-L-cysteine carboxy-lyase | H+ + (R)-4'-Phosphopantothenoyl-L-cysteine -> CO2 + Phosphopantetheine | cytosol | 4.1.1.36 | 1001583_._3_._peg_._990 and 1001583_._3_._peg_._990 | -
ATP:pantetheine-4'-phosphate adenylyltransferase | ATP + Phosphopantetheine <-> PPi + Dephospho-CoA | cytosol | 2.7.7.3 | 1001583_._3_._peg_._1328 | -
ATP:dephospho-CoA 3'-phosphotransferase | ATP + Dephospho-CoA -> ADP + CoA + H+ | cytosol | 2.7.1.24 | 1001583_._3_._peg_._919 | -
ATP:pantothenate 4'-phosphotransferase | ATP + Pantetheine <-> ADP + H+ + Phosphopantetheine | cytosol | 2.7.1.33, 2.7.1.34 | 1001583_._3_._peg_._1733 | -
[Acyl-carrier-protein] 4'-pantetheine-phosphohydrolase | 2 H+ + Phosphopantetheine + apo-ACP -> H2O + ACP | cytosol | 3.1.4.14 | - | -
(R)-4'-Phosphopantothenate:L-cysteine ligase | ATP + L-Cysteine + 4-phosphopantothenate -> PPi + AMP + 2 H+ + (R)-4'-Phosphopantothenoyl-L-cysteine | cytosol | 6.3.2.5, 6.3.2.51 | 1001583_._3_._peg_._990 | -
(R)-Pantoate:NADP+ 2-oxidoreductase | NADP + Pantoate <-> NADPH + H+ + 2-Dehydropantoate | cytosol | 1.1.1.169 | 1001583_._3_._peg_._2182 or 1001583_._3_._peg_._2182 | -

Genes: 1001583_._3_._peg_._990, 1001583_._3_._peg_._919, 1001583_._3_._peg_._1328, 1001583_._3_._peg_._1733, 1001583_._3_._peg_._2182

Subsystem: Pantothenate and CoA biosynthesis